Phenylalanine, tyrosine and tryptophan biosynthesis in Nitrosococcus watsonii C-113
Subsystem of KBase model GCF_000143085.1, a genome-scale metabolic model of Nitrosococcus watsonii C-113. It holds 19 reactions and 17 genes.
The model file names no subsystems; reactions are grouped by the subsystem or pathway that their identifiers have in BiGG, VMH, KEGG or MetaCyc, so a group may be only a fragment of its pathway.

- ATP + Shikimate ⇌ ADP + H+ + 3-phosphoshikimate in the cytosol. ATP:shikimate 3-phosphotransferase (EC 2.7.1.71), encoded by NWAT_RS01725.
- Phosphoenolpyruvate + 3-phosphoshikimate ⇌ Phosphate + 5-O--1-Carboxyvinyl-3-phosphoshikimate in the cytosol. Phosphoenolpyruvate:3-phosphoshikimate 5-O-(1-carboxyvinyl)-transferase (EC 2.5.1.19), encoded by NWAT_RS00840.
- 5-O--1-Carboxyvinyl-3-phosphoshikimate → Phosphate + Chorismate in the cytosol. 5-O-(1-Carboxyvinyl)-3-phosphoshikimate phosphate-lyase (chorismate-forming) (EC 4.2.3.5), encoded by NWAT_RS14265.
- L-Glutamine + Chorismate → Pyruvate + L-Glutamate + H+ + Anthranilate in the cytosol. Chorismate pyruvate-lyase (amino-accepting) (EC 4.1.3.27), encoded by NWAT_RS03130 and NWAT_RS03125.
- Anthranilate + PRPP → PPi + H+ + N-5-phosphoribosyl-anthranilate in the cytosol. N-(5-Phospho-D-ribosyl)anthranilate:pyrophosphate phosphoribosyl-transferase (EC 2.4.2.18), encoded by NWAT_RS03120.
- N-5-phosphoribosyl-anthranilate ⇌ 1-(2-carboxyphenylamino)-1-deoxyribulose 5-phosphate in the cytosol. N-(5-Phospho-beta-D-ribosyl)anthranilate ketol-isomerase (EC 5.3.1.24), encoded by NWAT_RS09850.
- H+ + 1-(2-carboxyphenylamino)-1-deoxyribulose 5-phosphate → H2O + CO2 + Indoleglycerol phosphate in the cytosol. 1-(2-Carboxyphenylamino)-1-deoxy-D-ribulose-5-phosphate carboxy-lyase(cyclizing) (EC 4.1.1.48), encoded by NWAT_RS03115.
- Indoleglycerol phosphate ⇌ Glyceraldehyde3-phosphate + indol in the cytosol. (1S,2R)-1-C-(indol-3-yl)glycerol 3-phosphate D-glyceraldehyde-3-phosphate-lyase (EC 4.1.2.8, 4.2.1.20), encoded by NWAT_RS09845 and NWAT_RS09840.
- L-Serine + indol → H2O + L-Tryptophan in the cytosol. L-serine hydro-lyase (adding indole; L-tryptophan-forming) (EC 4.2.1.122, 4.2.1.20), encoded by NWAT_RS09845 and NWAT_RS09840.
- NH3 + Chorismate → H2O + Pyruvate + H+ + Anthranilate in the cytosol. chorismate pyruvate-lyase (amino-accepting; anthranilate-forming) (EC 4.1.3.27), encoded by NWAT_RS03130 and NWAT_RS03125.
- Chorismate → Prephenate in the cytosol. Chorismate pyruvatemutase (EC 5.4.99.5), no gene assigned.
- NAD + Prephenate → NADH + CO2 + p-hydroxyphenylpyruvate in the cytosol. Prephenate:NAD+ oxidoreductase(decarboxylating) (EC 1.3.1.12), encoded by NWAT_RS00835.
- NADP + Prephenate → NADPH + CO2 + p-hydroxyphenylpyruvate in the cytosol. Prephenate:NADP+ oxidoreductase(decarboxylating) (EC 1.3.1.13), encoded by NWAT_RS00835.
- H+ + Prephenate → H2O + CO2 + Phenylpyruvate in the cytosol. prephenate hydro-lyase (decarboxylating; phenylpyruvate-forming) (EC 4.2.1.51, 4.2.1.91), encoded by NWAT_RS00825.
- Oxaloacetate + Pretyrosine ⇌ L-Aspartate + Prephenate in the cytosol. L-arogenate:2-oxoglutarate aminotransferase (EC 2.6.1.57, 2.6.1.78), encoded by NWAT_RS00830.
- NADP + Shikimate ⇌ NADPH + H+ + 3-Dehydroshikimate in the cytosol. Shikimate:NADP+ 3-oxidoreductase (EC 1.1.1.25, 1.1.1.282), encoded by NWAT_RS02685.
- H2O + Phosphoenolpyruvate + D-Erythrose4-phosphate → Phosphate + DAHP in the cytosol. Phosphoenolpyruvate:D-erythrose-4-phosphate C-(1-carboxyvinyl)transferase (phosphate hydrolysing, 2-carboxy-2-oxoethyl-forming) (EC 2.5.1.54, 4.1.2.15), encoded by NWAT_RS07970.
- DAHP → Phosphate + 5-Dehydroquinate in the cytosol. 2-Dehydro-3-deoxy-D-arabino-heptonate 7-phosphate phosphate-lyase (cyclyzing) (EC 4.2.3.4), encoded by NWAT_RS01730.
- 5-Dehydroquinate → H2O + 3-Dehydroshikimate in the cytosol. 3-Dehydroquinate hydro-lyase (EC 4.2.1.10), encoded by NWAT_RS09680.